SRR9219842.asm1 (Gibbons-Lab/2021_microbiome_course_data): Cysteine Metabolism
Organism: an organism or community that the file does not name
20 reactions and 51 genes.
The model file names no subsystems; reactions are grouped by the subsystem or pathway that their identifiers have in BiGG, VMH, KEGG or MetaCyc, so a group may be only a fragment of its pathway.

1. 3-sulfino-alanine transaminase (irreversible), EC 2.6.1.1
   3-Sulfino-L-alanine + 2-Oxoglutarate + H+ ⇌ 3-Sulfinopyruvate + L-Glutamate  (cytosol)
   Genes: k141_1368_10 or k141_745_145 or k141_819_85 or k141_979_6

2. Alanyl aminopeptidase (cys-gly), EC 3.4.11.1, 3.4.11.2, 3.4.11.23, 3.4.13.-, 3.4.13.18
   Cys Gly + H2O → L-Cysteine + Glycine  (cytosol)
   Genes: k141_1074_128 or k141_363_18 or k141_688_5 or k141_703_121 or k141_720_117 or k141_720_124 or k141_745_149 or k141_795_1 or (k141_1074_128 and k141_197_14 and k141_782_27)

3. Cysteine Desulfhydrase, EC 4.4.1.1, 4.4.1.28, 4.4.1.8
   L-Cysteine + H2O → Hydrogen sulfide + Ammonium + Pyruvate  (cytosol)
   Genes: k141_1362_4 or k141_206_16 or k141_402_40 or k141_407_11 or k141_436_93 or k141_605_51 or k141_69_7

4. Cysteine synthase, EC 2.5.1.47, 2.5.1.65
   O-Acetyl-L-serine + Hydrogen sulfide → Acetate + L-Cysteine + H+  (cytosol)
   Genes: k141_613_1 or k141_720_12 or k141_720_18 or k141_967_5

5. Cysteine desulfurase
   L-Cysteine ⇌ L-Alanine + Sulfur  (cytosol)
   Genes: k141_720_124

6. Cysteine transaminase, EC 2.6.1.1, 2.6.1.3
   2-Oxoglutarate + L-Cysteine → L-Glutamate + Mercaptopyruvate  (cytosol)
   Genes: k141_1085_45 or k141_1368_10 or k141_703_37 or k141_745_145 or k141_819_85 or k141_979_6

7. 3-mercaptopyruvate sulfurtransferase, EC 2.8.1.2
   Hydrogen cyanide + Mercaptopyruvate → H+ + Pyruvate + Thiocyanate  (cytosol)
   Genes: k141_1136_141 or k141_720_114

8. Cysteine synthase, EC 2.5.1.47, 2.5.1.65
   O-Acetyl-L-serine + Hydrogen sulfide → Acetate + L-Cysteine + H+  (cytosol)
   Genes: k141_967_5

9. ASPA2
   3-Sulfino-L-alanine + 2-Oxoglutarate + H+ → 3-Sulfinopyruvate + L-Glutamate  (cytosol)
   Genes: k141_1085_45

10. D-cysteine desulfhydrase, EC 4.4.1.15
   D-Cysteine + H2O → Hydrogen sulfide + Ammonium + Pyruvate  (cytosol)
   Genes: k141_206_16

11. Sulfate adenyltransferase, EC 2.7.7.4
   ATP + GTP + H2O + Sulfate → Adenosine 5'-phosphosulfate + GDP + Phosphate + Diphosphate  (cytosol)
   Genes: k141_1201_94 and k141_1201_95

12. Adenylyl-sulfate kinase, EC 2.7.1.25
   Adenosine 5'-phosphosulfate + ATP → ADP + H+ + 3'-Phosphoadenylyl sulfate  (cytosol)
   Genes: k141_1201_93 or k141_1201_94 or k141_1213_7 or k141_1213_9 or (k141_1201_94 and k141_1201_95)

13. Phosphoadenylyl-sulfate reductase (thioredoxin), EC 1.8.4.8
   3'-Phosphoadenylyl sulfate + Reduced thioredoxin → 2 H+ + Adenosine 3',5'-bisphosphate + Sulfite + Oxidized thioredoxin  (cytosol)
   Genes: k141_1085_47 or k141_1201_106 or k141_165_2 or k141_652_17 or k141_843_41 or k141_955_2 or (k141_1201_106 and k141_652_17) or (k141_1201_106 and k141_843_41)

14. 3',5'-bisphosphate nucleotidase, EC 3.1.3.7, 3.1.3.97
   H2O + Adenosine 3',5'-bisphosphate → AMP + Phosphate  (cytosol)
   Genes: k141_1074_171 or k141_1201_87

15. Sulfite reductase (NADPH2), EC 1.8.1.2
   5 H+ + 3 NADPH + Sulfite → 3 H2O + Hydrogen sulfide + 3 NADP+  (cytosol)
   Genes: k141_1025_4 or k141_1201_107 or k141_1201_108 or (k141_1201_107 and k141_1201_108)

16. Phosphoadenylyl-sulfate reductase (glutaredoxin), EC 1.8.4.8
   Glutaredoxin (reduced) + 3'-Phosphoadenylyl sulfate → Glutaredoxin (oxidized) + 2 H+ + Adenosine 3',5'-bisphosphate + Sulfite  (cytosol)
   Genes: k141_1201_106 or k141_436_61 or k141_507_28 or k141_951_60 or (k141_1201_106 and k141_1202_91) or (k141_1201_106 and k141_436_61) or (k141_1201_106 and k141_507_28) or (k141_1201_106 and k141_951_60)

17. Serine O-acetyltransferase, EC 2.3.1.30
   Acetyl-CoA + L-Serine ⇌ O-Acetyl-L-serine + CoA  (cytosol)
   Genes: k141_488_6 or k141_951_63

18. Cysteine synthase  Thiosulfate, EC 2.5.1.47, 2.5.1.49, 4.2.99.8
   O-Acetyl-L-serine + Reduced thioredoxin + Thiosulfate → Acetate + L-Cysteine + H+ + Sulfite + Oxidized thioredoxin  (cytosol)
   Genes: k141_613_1 or k141_720_12 or k141_720_18 or k141_967_5

19. O-acetyl-L-serine sulfhydrylase, EC 2.5.1.47
   O-Acetyl-L-serine + Thiosulfate → Acetate + S-Sulfo-L-cysteine  (cytosol)
   Genes: k141_69_7 or k141_720_12 or k141_720_18 or k141_967_5

20. S-sulfo-L-cysteine sulfite lyase
   2 Reduced glutathione + S-Sulfo-L-cysteine → L-Cysteine + Oxidized glutathione + H+ + Sulfite  (cytosol)